1262805.0 (lanl/friendlyNets): Pantothenate and CoA biosynthesis
Organism: Clostridium sp. CAG:43
14 reactions and 9 genes.
The model file names no subsystems; reactions are grouped by the subsystem or pathway that their identifiers have in BiGG, VMH, KEGG or MetaCyc, so a group may be only a fragment of its pathway.

1. 2,3-Dihydroxy-3-methylbutanoate hydro-lyase (rxn00898_c0), EC 4.2.1.9
   2,3-Dihydroxy-isovalerate => 3-Methyl-2-oxobutanoate + H2O  (cytosol)
   Genes: CDD56682.1

2. 5,10-Methylenetetrahydrofolate:3-methyl-2-oxobutanoate hydroxymethyltransferase (rxn00912_c0), EC 2.1.2.11
   H2O + 3-Methyl-2-oxobutanoate + 5-10-Methylenetetrahydrofolate => Tetrahydrofolate + 2-Dehydropantoate  (cytosol)

3. (R)-Pantoate:NADP+ 2-oxidoreductase (rxn01790_c0), EC 1.1.1.169
   Pantoate + NADP <=> 2-Dehydropantoate + NADPH + H+  (cytosol)
   Genes: CDD58427.1

4. CoA:apo-[acyl-carrier-protein] pantetheinephosphotransferase (rxn06023_c0), EC 2.7.8.-, 2.7.8.7
   apo-ACP + CoA <=> Adenosine 3-5-bisphosphate + ACP  (cytosol)
   Genes: CDD57470.1

5. ATP:pantothenate 4'-phosphotransferase (rxn12510_c0), EC 2.7.1.33
   PAN + ATP => ADP + H+ + 4-phosphopantothenate  (cytosol)
   Genes: CDD59457.1 or CDD57787.1 or CDD55571.1

6. (R)-4'-Phosphopantothenate:L-cysteine ligase (rxn09177_c0), EC 6.3.2.5
   CTP + L-Cysteine + 4-phosphopantothenate => (R)-4'-Phosphopantothenoyl-L-cysteine + PPi + CMP + 2 H+  (cytosol)
   Genes: CDD55573.1

7. N-[(R)-4'-Phosphopantothenoyl]-L-cysteine carboxy-lyase (rxn02341_c0), EC 4.1.1.36
   H+ + (R)-4'-Phosphopantothenoyl-L-cysteine => CO2 + Phosphopantetheine  (cytosol)
   Genes: CDD55573.1

8. ATP:pantetheine-4'-phosphate adenylyltransferase (rxn02175_c0), EC 2.7.7.3
   Phosphopantetheine + ATP => PPi + Dephospho-CoA  (cytosol)
   Genes: CDD60171.1

9. ATP:dephospho-CoA 3'-phosphotransferase (rxn00100_c0), EC 2.7.1.24
   Dephospho-CoA + ATP => ADP + CoA + H+  (cytosol)
   Genes: CDD58611.1

10. (R)-4'-Phosphopantothenate:L-cysteine ligase (rxn12512_c0), EC 6.3.2.5, 6.3.2.51
   ATP + L-Cysteine + 4-phosphopantothenate => PPi + AMP + 2 H+ + (R)-4'-Phosphopantothenoyl-L-cysteine  (cytosol)
   Genes: CDD55573.1

11. ATP:pantothenate 4'-phosphotransferase (rxn03047_c0), EC 2.7.1.33
   N-Pantothenoylcysteine + ATP => ADP + H+ + (R)-4'-Phosphopantothenoyl-L-cysteine  (cytosol)
   Genes: CDD57787.1 or CDD55571.1

12. ATP:pantothenate 4'-phosphotransferase (rxn02128_c0), EC 2.7.1.33, 2.7.1.34
   Pantetheine + ATP => ADP + H+ + Phosphopantetheine  (cytosol)
   Genes: CDD59457.1 or CDD57787.1 or CDD55571.1

13. ATP:(R)-pantoate 4-phosphotransferase (rxn16217_c0), EC 2.7.1.169
   ATP + Pantoate => ADP + H+ + (2R)-2-hydroxy-3,3-dimethyl-4-(phosphonatooxy)butanoate  (cytosol)

14. (R)-4-phosphopantoate:beta-alanine ligase (AMP-forming) (rxn16218_c0), EC 6.3.2.36
   (2R)-2-hydroxy-3,3-dimethyl-4-(phosphonatooxy)butanoate + ATP + beta-Alanine => PPi + AMP + 2 H+ + 4-phosphopantothenate  (cytosol)